Taurine and hypotaurine metabolism - Sphingobacterium sp. CZ-2
KEGG pathway sphz00430
Organism: Sphingobacterium sp. CZ-2 (Prokaryotes > Bacteria > Bacteroidota > Sphingobacterium)
Projected from a reference pathway through KEGG orthologs, so not all of it need apply to this organism.
Class: Metabolism > Metabolism of other amino acids

[Reactions]
Taurine => 5-L-Glutamyl-taurine. (5-L-Glutamyl)-peptide + Taurine <=> Peptide + 5-L-Glutamyl-taurine (R01687, EC 2.3.2.2). Catalysed by gamma-glutamyltranspeptidase / glutathione hydrolase: ggt (E3D81_14970).
L-Alanine <=> Pyruvate. L-Alanine + NAD+ + H2O <=> Pyruvate + Ammonia + NADH + H+ (R00396, EC 1.4.1.1). Catalysed by alanine dehydrogenase: E3D81_15065.
